Transport, extracellular in Staphylococcus aureus HI049 (part 2 of 2)
Subsystem of AGORA2 Staphylococcus aureus HI049, a genome-scale metabolic model of Staphylococcus aureus HI049, version 2.01. It holds 192 reactions and 151 genes.

- ATP [cytosol] + Glycyl-L-tyrosine [extracellular space] + H2O [cytosol] -> ADP [cytosol] + Glycyl-L-tyrosine [cytosol] + H+ [cytosol] + phosphate [cytosol]. Glycyl-L-tyrosine transport via ABC system, encoded by (SUQ_RS06280 or SUQ_RS06300) or (SUQ_RS06310 or SUQ_RS06270) or (SUQ_RS06275 or SUQ_RS06295) or SUQ_RS13965 or (SUQ_RS06290 or SUQ_RS06285 or SUQ_RS16305).
- Glycine [extracellular space] + H+ [extracellular space] <-> Glycine [cytosol] + H+ [cytosol]. Glycine Reversible Transport via Proton Symport, encoded by 1156994.3.1188_7.peg or 1156994.3.1917_7.peg.
- H2O [extracellular space] <-> H2O [cytosol]. H2O Transport via Diffusion, no gene assigned.
- Hydrogen sulfide [extracellular space] <-> Hydrogen sulfide [cytosol]. h2s transport (diffusion), no gene assigned.
- ATP [cytosol] + H2O [cytosol] + Protoheme [extracellular space] -> ADP [cytosol] + H+ [cytosol] + Protoheme [cytosol] + phosphate [cytosol]. Heme transport via ABC system (EC 3.6.3.41), encoded by (SUQ_RS15730 or SUQ_RS06520 or SUQ_RS12550) and SUQ_RS12540 and SUQ_RS12545.
- ATP [cytosol] + H2O [cytosol] + Hg2+ [cytosol] -> ADP [cytosol] + H+ [cytosol] + Hg2+ [extracellular space] + phosphate [cytosol]. Mercury (Hg+2) ABC transporter, encoded by SUQ_RS14410 or SUQ_RS15555 or SUQ_RS18425.
- L-histidine [cytosol] <-> L-histidine [extracellular space]. Transport of L-Histidine by Y+ Transporter, encoded by 1156994.3.1792_16.peg.
- 4-Amino-5-hydroxymethyl-2-methylpyrimidine [extracellular space] + ATP [cytosol] + H2O [cytosol] -> 4-Amino-5-hydroxymethyl-2-methylpyrimidine [cytosol] + ADP [cytosol] + H+ [cytosol] + phosphate [cytosol]. Hydroxymethylpyrimidine transport via ABC, encoded by 1156994.3.504_29.peg.
- H+ [extracellular space] + L-isoleucine [extracellular space] <-> H+ [cytosol] + L-isoleucine [cytosol]. L-isoleucine reversible transport via proton symport, encoded by SUQ_RS16085 or SUQ_RS16675 or SUQ_RS08375.
- L-isoleucine [extracellular space] + Sodium [extracellular space] -> L-isoleucine [cytosol] + Sodium [cytosol]. Transport of L-Isoleucine  via Sodium Symport, encoded by 1156994.3.2390_27.peg or 1156994.3.2511_27.peg.
- H+ [extracellular space] + Inosine [extracellular space] <-> H+ [cytosol] + Inosine [cytosol]. Inosine Transport in via Proton Symport, Reversible, encoded by SUQ_RS04240.
- Lactose [extracellular space] + Phosphoenolpyruvate [cytosol] -> Lactose 6-phosphate [cytosol] + Pyruvate [cytosol]. Lactose transport via PEP:Pyr PTS (EC 2.8.3.1), encoded by SUQ_RS12630 or SUQ_RS12635 or SUQ_RS12630.
- H+ [extracellular space] + L-leucine [extracellular space] <-> H+ [cytosol] + L-leucine [cytosol]. L-leucine reversible transport via proton symport, encoded by SUQ_RS08375 or SUQ_RS16675 or SUQ_RS16085.
- L-leucine [extracellular space] + Sodium [extracellular space] -> L-leucine [cytosol] + Sodium [cytosol]. Transport of L-Leucine via Sodium Symport, encoded by 1156994.3.2390_27.peg or 1156994.3.2511_27.peg.
- H+ [extracellular space] + L-lysine [cytosol] -> H+ [cytosol] + L-lysine [extracellular space]. L-lysine transport out via proton antiport (cytoplasm to extracellular), encoded by SUQ_RS05740.
- H+ [extracellular space] + L-lactate [extracellular space] <-> H+ [cytosol] + L-lactate [cytosol]. L-Lactate Reversible Transport via Proton Symport, encoded by SUQ_RS15705 or SUQ_RS13480.
- L-malate [extracellular space] + Sodium [extracellular space] <-> L-malate [cytosol] + Sodium [cytosol]. na1[c]/malate symporter, encoded by SUQ_RS15075.
- H+ [extracellular space] + L-malate [extracellular space] <-> H+ [cytosol] + L-malate [cytosol]. L-malate reversible transport via proton symport, encoded by SUQ_RS15075.
- ATP [cytosol] + H2O [cytosol] + Maltohexaose [extracellular space] -> ADP [cytosol] + H+ [cytosol] + Maltohexaose [cytosol] + phosphate [cytosol]. maltohexaose transport via ABC system, encoded by SUQ_RS16200 or SUQ_RS16205 or SUQ_RS16190 or SUQ_RS16195.
- ATP [cytosol] + H2O [cytosol] + maltotriose [extracellular space] -> ADP [cytosol] + H+ [cytosol] + maltotriose [cytosol] + phosphate [cytosol]. Maltotriose transport via ABC system (EC 3.6.3), encoded by SUQ_RS16190 and SUQ_RS16205 and SUQ_RS16200 and SUQ_RS16195.
- ATP [cytosol] + H2O [cytosol] + Maltose [extracellular space] -> ADP [cytosol] + H+ [cytosol] + Maltose [cytosol] + phosphate [cytosol]. maltose transport via ABC system (EC 3.6.3.19), encoded by SUQ_RS16190 or SUQ_RS16190 or (SUQ_RS16200 and SUQ_RS16195 and SUQ_RS16205).
- Maltose [extracellular space] + Phosphoenolpyruvate [cytosol] -> Maltose 6-phosphate [cytosol] + Pyruvate [cytosol]. maltose transport via PEP:Pyr PTS, encoded by SUQ_RS16330 and unknown gene and SUQ_RS06745 and SUQ_RS16330.
- D-Mannose 6-phosphate [extracellular space] + 2 phosphate [cytosol] -> D-Mannose 6-phosphate [cytosol] + 2 phosphate [extracellular space]. Mannose-6-phosphate transport via phosphate antiport, encoded by SUQ_RS16230.
- ATP [cytosol] + H2O [cytosol] + D-Mannose [extracellular space] -> ADP [cytosol] + H+ [cytosol] + D-Mannose [cytosol] + phosphate [cytosol]. mannose transport via ABC transporter, no gene assigned.
- D-Mannose [extracellular space] + Phosphoenolpyruvate [cytosol] -> D-Mannose 6-phosphate [cytosol] + Pyruvate [cytosol]. D-mannose transport via PEP:Pyr PTS, encoded by SUQ_RS14815 and SUQ_RS14815 and unknown gene and SUQ_RS06745 and SUQ_RS14815.
- ATP [cytosol] + H2O [cytosol] + L-methionyl-L-alanine [extracellular space] -> ADP [cytosol] + H+ [cytosol] + L-methionyl-L-alanine [cytosol] + phosphate [cytosol]. L-methionyl-L-alanine transport via ABC system, encoded by (SUQ_RS06280 or SUQ_RS06300) or (SUQ_RS06270 or SUQ_RS06310) or (SUQ_RS06295 or SUQ_RS06275) or SUQ_RS13965 or (SUQ_RS16305 or SUQ_RS06290 or SUQ_RS06285).
- ATP [cytosol] + H2O [cytosol] + D-Methionine [extracellular space] -> ADP [cytosol] + H+ [cytosol] + D-Methionine [cytosol] + phosphate [cytosol]. D-methionine transport via ABC system, encoded by unknown gene and (SUQ_RS05805 or SUQ_RS17305) and (SUQ_RS05810 or SUQ_RS17310).
- ATP [cytosol] + H2O [cytosol] + L-Methionine Sulfoxide [extracellular space] -> ADP [cytosol] + H+ [cytosol] + L-Methionine Sulfoxide [cytosol] + phosphate [cytosol]. L-methionine S-oxide transport via ABC system, encoded by (SUQ_RS17305 or SUQ_RS05805) and (SUQ_RS05810 or SUQ_RS17310) and unknown gene.
- ATP [cytosol] + H2O [cytosol] + L-methionine-R-sulfoxide [extracellular space] -> ADP [cytosol] + H+ [cytosol] + L-methionine-R-sulfoxide [cytosol] + phosphate [cytosol]. L-methionine R-oxide transport via ABC system, encoded by unknown gene and (SUQ_RS17305 or SUQ_RS05805) and (SUQ_RS17310 or SUQ_RS05810).
- ATP [cytosol] + H2O [cytosol] + L-methionine [extracellular space] -> ADP [cytosol] + H+ [cytosol] + L-methionine [cytosol] + phosphate [cytosol]. L-methionine transport via ABC system, encoded by 1156994.3.2163_28.peg or 1156994.3.2164_27.peg or 1156994.3.2165_26.peg or 1156994.3.2646_23.peg or 1156994.3.2648_25.peg or 1156994.3.320_23.peg or 1156994.3.322_25.peg.
- H+ [extracellular space] + L-methionine [extracellular space] <-> H+ [cytosol] + L-methionine [cytosol]. L-methionine reversible transport via proton symport, encoded by 1156994.3.1802.peg.
- Menaquinone 8 [cytosol] <-> Menaquinone 8 [extracellular space]. Menaquinone Secretion/ Uptake (Menaquinone 8), no gene assigned.
- D-Mannitol [extracellular space] + Phosphoenolpyruvate [cytosol] -> D-Mannitol 1-phosphate [cytosol] + Pyruvate [cytosol]. mannitol transport via PEP:Pyr PTS, encoded by SUQ_RS06745 and unknown gene and SUQ_RS12415 and SUQ_RS12415 and SUQ_RS12425.
- ATP [cytosol] + H2O [cytosol] + Mn2+ [extracellular space] -> ADP [cytosol] + H+ [cytosol] + Mn2+ [cytosol] + phosphate [cytosol]. manganese transport via ABC system (EC 3.6.3.35), encoded by SUQ_RS04900 and unknown gene and SUQ_RS04910 and SUQ_RS04905.
- H+ [extracellular space] + Mn2+ [extracellular space] -> H+ [cytosol] + Mn2+ [cytosol]. manganese transport in via proton symport, encoded by SUQ_RS06850.
- Menaquinone 7 [cytosol] -> Menaquinone 7 [extracellular space]. Menaquinone 7 secretion, no gene assigned.
- H+ [cytosol] + Nicotinate [cytosol] <-> H+ [extracellular space] + Nicotinate [extracellular space]. Nicotinic acid transport by proton symport reversible, no gene assigned.
- H+ [extracellular space] + Sodium [cytosol] -> H+ [cytosol] + Sodium [extracellular space]. sodium transport out via proton antiport, encoded by (SUQ_RS06375 or SUQ_RS13835 or SUQ_RS04895) or ((SUQ_RS06375 or SUQ_RS13835 or SUQ_RS04895) and SUQ_RS13145).
- H+ [cytosol] + Nicotinamide [cytosol] <-> H+ [extracellular space] + Nicotinamide [extracellular space]. Nicotinamide transport by proton symport reversible, no gene assigned.
- Ammonium [extracellular space] <-> Ammonium [cytosol]. Transport of Ammonium ion (EC 3.2.1.18), no gene assigned.
- ATP [cytosol] + H2O [cytosol] + nickel [extracellular space] -> ADP [cytosol] + H+ [cytosol] + nickel [cytosol] + phosphate [cytosol]. nickel transport via ABC system (EC 3.6.3.24), encoded by SUQ_RS15090.
- H+ [extracellular space] + Nitrate [extracellular space] -> H+ [cytosol] + Nitrate [cytosol]. nitrate transport in via proton symport, encoded by SUQ_RS13580.
- Nitrite [cytosol] + Nitrate [extracellular space] -> Nitrite [extracellular space] + Nitrate [cytosol]. nitrate transport in via nitrite antiport, encoded by 1156994.3.1866_9.peg.
- O2 [extracellular space] -> O2 [cytosol]. O2 transport in via diffusion, no gene assigned.
- H+ [extracellular space] + octadecanoate (n-C18:0) [extracellular space] -> H+ [cytosol] + octadecanoate (n-C18:0) [cytosol]. Octadecanoate transport via proton symport, no gene assigned.
- ATP [cytosol] + H2O [cytosol] + Lead [cytosol] -> ADP [cytosol] + H+ [cytosol] + Lead [extracellular space] + phosphate [cytosol]. Lead (Pb+2) ABC transporter, encoded by SUQ_RS14410 or SUQ_RS18425 or SUQ_RS15555.
- Pimelate [extracellular space] <-> Pimelate [cytosol]. pimelate transport via diffusion, reversible, no gene assigned.
- ATP [cytosol] + H2O [cytosol] + phosphate [extracellular space] -> ADP [cytosol] + H+ [cytosol] + 2 phosphate [cytosol]. phosphate transport via ABC system (EC 3.6.3.27), encoded by SUQ_RS08280 and SUQ_RS08265 and SUQ_RS08275 and SUQ_RS08270.
- H+ [extracellular space] + phosphate [extracellular space] -> H+ [cytosol] + phosphate [cytosol]. PIt6b irreversible, encoded by SUQ_RS05060.
- 3 Sodium [extracellular space] + phosphate [extracellular space] -> 3 Sodium [cytosol] + phosphate [cytosol]. PIt7ir, encoded by SUQ_RS15685.
- Sodium [extracellular space] + (R)-Pantothenate [extracellular space] -> Sodium [cytosol] + (R)-Pantothenate [cytosol]. Pantothenate sodium symporter, encoded by 1156994.3.1396_1.peg.
- H+ [cytosol] + Diphosphate [cytosol] -> H+ [extracellular space] + Diphosphate [extracellular space]. Diphosphate export via proton symport, encoded by SUQ_RS05060.
- L-proline [extracellular space] <-> L-proline [cytosol]. Transport of Proline via Pat4, encoded by SUQ_RS04500.
- H+ [extracellular space] + L-proline [extracellular space] -> H+ [cytosol] + L-proline [cytosol]. L proline transport in via proton symport, encoded by SUQ_RS04500.
- Sodium [extracellular space] + L-proline [extracellular space] -> Sodium [cytosol] + L-proline [cytosol]. Na+/Proline-L Symporter, encoded by SUQ_RS11255.
- ATP [cytosol] + H2O [cytosol] + Putrescine [extracellular space] -> ADP [cytosol] + H+ [cytosol] + phosphate [cytosol] + Putrescine [cytosol]. Putrescine-ABC transport (EC 3.6.3.31), encoded by unknown gene and SUQ_RS06820 and SUQ_RS06825 and SUQ_RS06830 and SUQ_RS06835 and unknown genes.
- H+ [extracellular space] + Riboflavin [extracellular space] <-> H+ [cytosol] + Riboflavin [cytosol]. riboflavin transport in via proton symport reversible, encoded by SUQ_RS08750.
- Phosphoenolpyruvate [cytosol] + Salicin [extracellular space] -> Pyruvate [cytosol] + Salicin 6-phosphate [cytosol]. salicin transport via PEP:Pyr PTS, encoded by unknown genes and SUQ_RS06745.
- Phosphoenolpyruvate [cytosol] + D-glucitol [extracellular space] -> Pyruvate [cytosol] + D-Sorbitol 6-phosphate [cytosol]. D sorbitol transport via PEPPyr PTS, encoded by unknown genes and SUQ_RS06745 and unknown genes.
- H+ [extracellular space] + L-serine [extracellular space] <-> H+ [cytosol] + L-serine [cytosol]. L-serine reversible transport via proton symport, encoded by SUQ_RS10040 or SUQ_RS13830.
- ATP [cytosol] + H2O [cytosol] + Siroheme [extracellular space] -> ADP [cytosol] + H+ [cytosol] + phosphate [cytosol] + Siroheme [cytosol]. Siroheme transport via ABC system, no gene assigned.
- H+ [extracellular space] + sulfate [extracellular space] <-> H+ [cytosol] + sulfate [cytosol]. sulfate transport in via proton symport, no gene assigned.
- ATP [cytosol] + H2O [cytosol] + Spermidine [extracellular space] -> ADP [cytosol] + H+ [cytosol] + phosphate [cytosol] + Spermidine [cytosol]. spermidine transport via ABC system (EC 3.6.3.31), encoded by unknown genes and SUQ_RS06825 and SUQ_RS06820 and unknown gene and SUQ_RS06835 and SUQ_RS06830.
- H+ [extracellular space] + Succinate [extracellular space] <-> H+ [cytosol] + Succinate [cytosol]. succinate transport via proton symport, no gene assigned.
- Phosphoenolpyruvate [cytosol] + Sucrose [extracellular space] -> Pyruvate [cytosol] + Sucrose 6-phosphate [cytosol]. sucrose transport via PEP:Pyr PTS (EC 2.7.1.69), encoded by SUQ_RS13535 and SUQ_RS13535 and unknown gene and SUQ_RS06745.
- H+ [extracellular space] + Thymidine [extracellular space] <-> H+ [cytosol] + Thymidine [cytosol]. Thymidine Transport in via Proton Symport Reversible, encoded by SUQ_RS04240.
- Sodium [extracellular space] + Thymidine [extracellular space] -> Sodium [cytosol] + Thymidine [cytosol]. Thymidine Transport in via Sodium Symport, encoded by SUQ_RS16705.
- ATP [cytosol] + H2O [cytosol] + Thiamin [extracellular space] -> ADP [cytosol] + H+ [cytosol] + phosphate [cytosol] + Thiamin [cytosol]. thiamine transport via ABC system, no gene assigned.
- Thiamin [extracellular space] <-> Thiamin [cytosol]. Thiamine Transprot (Passive - Red Blood Cell), no gene assigned.
- H+ [extracellular space] + Trimethylamine N-oxide [extracellular space] <-> H+ [cytosol] + Trimethylamine N-oxide [cytosol]. Trimethylamine N-oxide transport via proton symport, reversible, no gene assigned.
- H+ [extracellular space] + trimethylamine [extracellular space] <-> H+ [cytosol] + trimethylamine [cytosol]. Trimethylamine transport via proton symport, reversible, no gene assigned.
- Phosphoenolpyruvate [cytosol] + Trehalose [extracellular space] -> Pyruvate [cytosol] + alpha,alpha-Trehalose 6-phosphate [cytosol]. trehalose transport via PEP:Pyr PTS (EC 2.7.1.69), encoded by SUQ_RS06745 and unknown gene and SUQ_RS17365 and SUQ_RS17365.
- H+ [extracellular space] + uracil [extracellular space] -> H+ [cytosol] + uracil [cytosol]. uracil transport in via proton symport, encoded by SUQ_RS07315.
- Urea [extracellular space] <-> Urea [cytosol]. Urea Transport via Facilitate Diffusion, encoded by SUQ_RS13080.
- H+ [extracellular space] + Uridine [extracellular space] <-> H+ [cytosol] + Uridine [cytosol]. Uridine Transport in via Proton Symport Reversible, encoded by SUQ_RS04240.
- Sodium [extracellular space] + Uridine [extracellular space] -> Sodium [cytosol] + Uridine [cytosol]. Uridine Transport in via Sodium Symport, encoded by SUQ_RS16705.
- H+ [extracellular space] + L-valine [extracellular space] <-> H+ [cytosol] + L-valine [cytosol]. L-valine reversible transport via proton symport, encoded by SUQ_RS16675 or SUQ_RS16085 or SUQ_RS08375.
- Sodium [extracellular space] + L-valine [extracellular space] -> Sodium [cytosol] + L-valine [cytosol]. L-Valine Transport in via Sodium Symport, encoded by 1156994.3.2390_27.peg or 1156994.3.2511_27.peg.
- H+ [extracellular space] + Xanthine [extracellular space] -> H+ [cytosol] + Xanthine [cytosol]. xanthine transport in via proton symport, encoded by 1156994.3.2594.peg.
- ATP [cytosol] + H2O [cytosol] + Zinc [extracellular space] -> ADP [cytosol] + H+ [cytosol] + phosphate [cytosol] + Zinc [cytosol]. zinc transport via ABC system (EC 3.6.3.5), encoded by SUQ_RS09400 and unknown gene and SUQ_RS09405.
- L-glutamate [extracellular space] + Sodium [extracellular space] -> L-glutamate [cytosol] + Sodium [cytosol]. Major Facilitator (Mfs) Tcdb:2.A.18.6.3, encoded by SUQ_RS13365.
- formaldehyde [extracellular space] <-> formaldehyde [cytosol]. Free Diffusion, no gene assigned.
- Chloride [extracellular space] <-> Chloride [cytosol]. Major Facilitator(MFS) TCDB:2.A.1.14.6, no gene assigned.
- 7-Aminoclonazepam [extracellular space] <-> 7-Aminoclonazepam [cytosol]. 7-Aminoclonazepam transport, reversible, hypothetical reaction, no gene assigned.
- 7-Amino Nitrozepam [extracellular space] <-> 7-Amino Nitrozepam [cytosol]. 7-Amino Nitrozepam transport, reversible, hypothetical reaction, no gene assigned.
- Chloramphenicol [extracellular space] <-> Chloramphenicol [cytosol]. Chloramphenicol transport, reversible, hypothetical reaction, no gene assigned.
- Clonazepam [extracellular space] <-> Clonazepam [cytosol]. Clonazepam transport, reversible, hypothetical reaction, no gene assigned.
- Nitrosochloramphenicol [extracellular space] <-> Nitrosochloramphenicol [cytosol]. Nitrosochloramphenicol transport, reversible, hypothetical reaction, no gene assigned.
- Nitrazepam, Benzalin, Neozepam [extracellular space] <-> Nitrazepam, Benzalin, Neozepam [cytosol]. Nitrazepam transport, reversible, hypothetical reaction, no gene assigned.
- Adenosylcobalamin [extracellular space] + ATP [cytosol] + H2O [cytosol] -> Adenosylcobalamin [cytosol] + ADP [cytosol] + H+ [cytosol] + phosphate [cytosol]. Adenosylcobalamin transport via ABC system, encoded by 1156994.3.105_55.peg or 1156994.3.1652_55.peg.
- Adenosylcobalamin [cytosol] -> Adenosylcobalamin [extracellular space]. Release of B12 by SIMPle Diffusion, no gene assigned.
- ATP [cytosol] + Cob(I)alamin [extracellular space] + H2O [cytosol] -> ADP [cytosol] + Cob(I)alamin [cytosol] + H+ [cytosol] + phosphate [cytosol]. Cob(1)alamin transport via ABC system (EC 3.6.3.33), no gene assigned.
- Cob(I)alamin [cytosol] -> Cob(I)alamin [extracellular space]. Cobalamin secretion, no gene assigned.
- ATP [cytosol] + Cu2+ [extracellular space] + H2O [cytosol] -> ADP [cytosol] + Cu2+ [cytosol] + H+ [cytosol] + phosphate [cytosol]. Copper transport via ABC system (EC 3.6.3.4), encoded by SUQ_RS18425 or SUQ_RS15555 or SUQ_RS14410.
- ATP [cytosol] + Cu2+ [cytosol] + H2O [cytosol] -> ADP [cytosol] + Cu2+ [extracellular space] + H+ [cytosol] + phosphate [cytosol]. Copper export via ATPase (EC 3.6.3, 3.6.3.4), encoded by SUQ_RS18425 or SUQ_RS15555 or SUQ_RS14410.
- ATP [cytosol] + H2O [cytosol] + potassium [extracellular space] -> ADP [cytosol] + H+ [extracellular space] + potassium [cytosol] + phosphate [cytosol]. H+/K+ Gastric/Non-Gastric P-ATPase And ABC ATPase (EC 3.6.3.10, 3.6.3.12), encoded by SUQ_RS12040 or SUQ_RS12045 or SUQ_RS12035.
- potassium [extracellular space] <-> potassium [cytosol]. potassium transport via uniport reversible (facilitated diffusion), no gene assigned.
- H+ [extracellular space] + potassium [cytosol] -> H+ [cytosol] + potassium [extracellular space]. potassium proton antiporter irreversible, encoded by SUQ_RS06765.
- potassium [cytosol] + Ammonium [extracellular space] -> potassium [extracellular space] + Ammonium [cytosol]. ammonium transport out via K+ antiport, encoded by SUQ_RS11855.
- ATP [cytosol] + H2O [cytosol] + magnesium [extracellular space] -> ADP [cytosol] + H+ [cytosol] + magnesium [cytosol] + phosphate [cytosol]. magnesium transport via ABC system (EC 3.6.3.2), no gene assigned.
- magnesium [cytosol] <-> magnesium [extracellular space]. magnesium transport in/out via permease (no H+), encoded by SUQ_RS13375 or SUQ_RS13530.
- ATP [cytosol] + H2O [cytosol] + D-ribose [cytosol] -> ADP [cytosol] + H+ [cytosol] + phosphate [cytosol] + D-ribose [extracellular space]. D-ribose transport out via ABC system, encoded by unknown genes and SUQ_RS16465 and unknown gene.
- ATP [cytosol] + H2O [cytosol] + D-ribose [extracellular space] -> ADP [cytosol] + H+ [cytosol] + phosphate [cytosol] + D-ribose [cytosol]. D-ribose transport via ABC system (EC 3.6.3.17), encoded by unknown genes and SUQ_RS16465 and unknown gene) or SUQ_RS16470.